Transport, Inner Membrane in an organism or community that the file does not name (part 1 of 3)
Subsystem of SRR9220156.asm1 (Gibbons-Lab/2021_microbiome_course_data), a genome-scale metabolic model of an organism or community that the file does not name. It holds 404 reactions and 330 genes.
The model file names no subsystems; reactions are grouped by the subsystem or pathway that their identifiers have in BiGG, VMH, KEGG or MetaCyc, so a group may be only a fragment of its pathway.

reaction | equation | compartment | EC | gene rule | PMID
12DGR140tipp: 1,2 diacylglycerol transport via flipping (periplasm to cytoplasm, n-C14:0) | 1,2-Diacyl-sn-glycerol (ditetradecanoyl, n-C14:0) [periplasm] -> 1,2-Diacyl-sn-glycerol (ditetradecanoyl, n-C14:0) [cytosol] | several | - | - | -
12DGR160tipp: 1,2 diacylglycerol transport via flipping (periplasm to cytoplasm, n-C16:0) | 1,2-Diacyl-sn-glycerol (dihexadecanoyl, n-C16:0) [periplasm] -> 1,2-Diacyl-sn-glycerol (dihexadecanoyl, n-C16:0) [cytosol] | several | - | - | -
12DGR180tipp: 1,2 diacylglycerol transport via flipping (periplasm to cytoplasm, n-C18:0) | 1,2-Diacyl-sn-glycerol (dioctadecanoyl, n-C18:0) [periplasm] -> 1,2-Diacyl-sn-glycerol (dioctadecanoyl, n-C18:0) [cytosol] | several | - | - | -
12DGR181tipp: 1,2 diacylglycerol transport via flipping (periplasm to cytoplasm, n-C18:1) | 1,2-Diacyl-sn-glycerol (dioctadec-11-enoyl, n-C18:1) [periplasm] -> 1,2-Diacyl-sn-glycerol (dioctadec-11-enoyl, n-C18:1) [cytosol] | several | - | - | -
12PPDRtpp: (R)-Propane-1,2-diol facilitated transport (periplasm) | (R)-Propane-1,2-diol [periplasm] <-> (R)-Propane-1,2-diol [cytosol] | several | - | k141_9_29 | -
12PPDStpp: (S)-Propane-1,2-diol facilitated transport (periplasm) | (S)-Propane-1,2-diol [periplasm] <-> (S)-Propane-1,2-diol [cytosol] | several | - | k141_9_29 | -
14GLUCANabcpp: 1,4-alpha-D-glucan transport via ABC system (periplasm) | 1,4-alpha-D-glucan [periplasm] + ATP [cytosol] + H2O [cytosol] -> 1,4-alpha-D-glucan [cytosol] + ADP [cytosol] + H+ [cytosol] + Phosphate [cytosol] | several | - | k141_218_10 and k141_218_11 and k141_218_8 and k141_218_9 | -
23DAPPAt2pp: 2,3-diaminopropionate transport in via proton symport | 2,3-diaminopropionate [periplasm] + H+ [periplasm] -> 2,3-diaminopropionate [cytosol] + H+ [cytosol] | several | - | - | -
25DKGLCNt2rpp: 2 5 diketo D gluconate transport via proton symport  reversible  periplasm | 2,5-diketo-D-gluconate [periplasm] + H+ [periplasm] -> 2,5-diketo-D-gluconate [cytosol] + H+ [cytosol] | several | - | - | -
2AGPA120tipp: 2-Acyl-sn-glycero-3-phosphatidate (n-C12:0) transporter via facilitated diffusion (periplasm) | 2-dodecanoyl-sn-glycerol 3-phosphate [periplasm] -> 2-dodecanoyl-sn-glycerol 3-phosphate [cytosol] | several | - | k141_283_38 | -
2AGPA141tipp: 2-Acyl-sn-glycero-3-phosphatidate (n-C14:1) transporter via facilitated diffusion (periplasm) | 2-tetradec-7-enoyl-sn-glycerol 3-phosphate [periplasm] -> 2-tetradec-7-enoyl-sn-glycerol 3-phosphate [cytosol] | several | - | k141_283_38 | -
2AGPA161tipp: 2-Acyl-sn-glycero-3-phosphatidate (n-C16:1) transporter via facilitated diffusion (periplasm) | 2-hexadec-9-enoyl-sn-glycerol 3-phosphate [periplasm] -> 2-hexadec-9-enoyl-sn-glycerol 3-phosphate [cytosol] | several | - | k141_283_38 | -
2AGPE120tipp: 2-Acyl-sn-glycero-3-phosphoethanolamine (n-C12:0) transporter via facilitated diffusion (periplasm) | 2-Acyl-sn-glycero-3-phosphoethanolamine (n-C12:0) [periplasm] -> 2-Acyl-sn-glycero-3-phosphoethanolamine (n-C12:0) [cytosol] | several | - | k141_283_38 | -
2AGPE140tipp: 2-Acyl-sn-glycero-3-phosphoethanolamine (n-C14:0) transporter via facilitated diffusion (periplasm) | 2-Acyl-sn-glycero-3-phosphoethanolamine (n-C14:0) [periplasm] -> 2-Acyl-sn-glycero-3-phosphoethanolamine (n-C14:0) [cytosol] | several | - | k141_283_38 | -
2AGPE141tipp: 2-Acyl-sn-glycero-3-phosphoethanolamine (n-C14:1) transporter via facilitated diffusion (periplasm) | 2-Acyl-sn-glycero-3-phosphoethanolamine (n-C14:1) [periplasm] -> 2-Acyl-sn-glycero-3-phosphoethanolamine (n-C14:1) [cytosol] | several | - | k141_283_38 | -
2AGPE160tipp: 2-Acyl-sn-glycero-3-phosphoethanolamine (n-C16:0) transporter via facilitated diffusion (periplasm) | 2-Acyl-sn-glycero-3-phosphoethanolamine (n-C16:0) [periplasm] -> 2-Acyl-sn-glycero-3-phosphoethanolamine (n-C16:0) [cytosol] | several | - | k141_283_38 | -
2AGPE161tipp: 2-Acyl-sn-glycero-3-phosphoethanolamine (n-C16:1) transporter via facilitated diffusion (periplasm) | 2-Acyl-sn-glycero-3-phosphoethanolamine (n-C16:1) [periplasm] -> 2-Acyl-sn-glycero-3-phosphoethanolamine (n-C16:1) [cytosol] | several | - | k141_283_38 | -
2AGPE180tipp: 2-Acyl-sn-glycero-3-phosphoethanolamine (n-C18:0) transporter via facilitated diffusion (periplasm) | 2-Acyl-sn-glycero-3-phosphoethanolamine (n-C18:0) [periplasm] -> 2-Acyl-sn-glycero-3-phosphoethanolamine (n-C18:0) [cytosol] | several | - | k141_283_38 | -
2AGPE181tipp: 2-Acyl-sn-glycero-3-phosphoethanolamine (n-C18:1) transporter via facilitated diffusion (periplasm) | 2-Acyl-sn-glycero-3-phosphoethanolamine (n-C18:1) [periplasm] -> 2-Acyl-sn-glycero-3-phosphoethanolamine (n-C18:1) [cytosol] | several | - | k141_283_38 | -
2AGPG120tipp: 2-Acyl-sn-glycero-3-phosphoglycerol (n-C12:0) transporter via facilitated diffusion (periplasm) | 2-Acyl-sn-glycero-3-phosphoglycerol (n-C12:0) [periplasm] -> 2-Acyl-sn-glycero-3-phosphoglycerol (n-C12:0) [cytosol] | several | - | k141_283_38 | -
2AGPG140tipp: 2-Acyl-sn-glycero-3-phosphoglycerol (n-C14:0) transporter via facilitated diffusion (periplasm) | 2-Acyl-sn-glycero-3-phosphoglycerol (n-C14:0) [periplasm] -> 2-Acyl-sn-glycero-3-phosphoglycerol (n-C14:0) [cytosol] | several | - | k141_283_38 | -
2AGPG141tipp: 2-Acyl-sn-glycero-3-phosphoglycerol (n-C14:1) transporter via facilitated diffusion (periplasm) | 2-Acyl-sn-glycero-3-phosphoglycerol (n-C14:1) [periplasm] -> 2-Acyl-sn-glycero-3-phosphoglycerol (n-C14:1) [cytosol] | several | - | k141_283_38 | -
2AGPG160tipp: 2-Acyl-sn-glycero-3-phosphoglycerol (n-C16:0) transporter via facilitated diffusion (periplasm) | 2-Acyl-sn-glycero-3-phosphoglycerol (n-C16:0) [periplasm] -> 2-Acyl-sn-glycero-3-phosphoglycerol (n-C16:0) [cytosol] | several | - | k141_283_38 | -
2AGPG161tipp: 2-Acyl-sn-glycero-3-phosphoglycerol (n-C16:1) transporter via facilitated diffusion (periplasm) | 2-Acyl-sn-glycero-3-phosphoglycerol (n-C16:1) [periplasm] -> 2-Acyl-sn-glycero-3-phosphoglycerol (n-C16:1) [cytosol] | several | - | k141_283_38 | -
2AGPG180tipp: 2-Acyl-sn-glycero-3-phosphoglycerol (n-C18:0) transporter via facilitated diffusion (periplasm) | 2-Acyl-sn-glycero-3-phosphoglycerol (n-C18:0) [periplasm] -> 2-Acyl-sn-glycero-3-phosphoglycerol (n-C18:0) [cytosol] | several | - | k141_283_38 | -
2AGPG181tipp: 2-Acyl-sn-glycero-3-phosphoglycerol (n-C18:1) transporter via facilitated diffusion (periplasm) | 2-Acyl-sn-glycero-3-phosphoglycerol (n-C18:1) [periplasm] -> 2-Acyl-sn-glycero-3-phosphoglycerol (n-C18:1) [cytosol] | several | - | k141_283_38 | -
2DHGLCNkt_tpp: 2 ketogluconate transporter | 2-Dehydro-D-gluconate [periplasm] + H+ [periplasm] -> 2-Dehydro-D-gluconate [cytosol] + H+ [cytosol] | several | - | k141_33_8 | -
2PGt6pp: D Glycerate 2 phosphate phosphate antiporter periplasm | D-Glycerate 2-phosphate [periplasm] + Phosphate [cytosol] -> D-Glycerate 2-phosphate [cytosol] + Phosphate [periplasm] | several | - | k141_110_54 | -
3MBt2pp: H+/Isovalerate symport (periplasm) | 3-Methylbutanoic acid [periplasm] + H+ [periplasm] -> 3-Methylbutanoic acid [cytosol] + H+ [cytosol] | several | - | k141_48_137 | -
3MBt4pp: Na+/Isovalerate symport (periplasm) | 3-Methylbutanoic acid [periplasm] + Sodium [periplasm] -> 3-Methylbutanoic acid [cytosol] + Sodium [cytosol] | several | - | k141_48_137 | -
3OXOADPt_pp: 3OXOADPt LPAREN pp RPAREN | 3-Oxoadipate [periplasm] + H+ [periplasm] -> 3-Oxoadipate [cytosol] + H+ [cytosol] | several | - | k141_286_68 | -
3PGt6pp: 3 Phospho D glycerate phosphate antiporter periplasm | 3-Phospho-D-glycerate [periplasm] + Phosphate [cytosol] -> 3-Phospho-D-glycerate [cytosol] + Phosphate [periplasm] | several | - | k141_110_54 | -
4ABZGLUtr: P-aminobenzoyl glutamate:H+ symporter | 4-aminobenzoyl-glutamate [periplasm] + H+ [periplasm] -> 4-aminobenzoyl-glutamate [cytosol] + H+ [cytosol] | several | - | k141_246_79 | -
4HOXPACt2pp: 4 hydroxyphenylacetate transport in via proton symport periplasm | 4-Hydroxyphenylacetate [periplasm] + H+ [periplasm] -> 4-Hydroxyphenylacetate [cytosol] + H+ [cytosol] | several | - | k141_110_42 | -
4HOXPACt2pp_1: 4 hydroxyphenylacetate transport in via proton symport periplasm | 4 Hydroxyphenylacetic acid C8H8O3 [periplasm] + H+ [periplasm] -> 4 Hydroxyphenylacetic acid C8H8O3 [cytosol] + H+ [cytosol] | several | - | k141_110_61 | -
4HTHRtrpp: 4-hydroxy-L-threonine transport | 4-Hydroxy-L-threonine [periplasm] + H+ [periplasm] -> 4-Hydroxy-L-threonine [cytosol] + H+ [cytosol] | several | - | k141_93_21 | -
5DGLCNt2rpp: 5-Dehydro-D-gluconate transport via proton symport, reversible (periplasm) | 5-Dehydro-D-gluconate [periplasm] + H+ [periplasm] -> 5-Dehydro-D-gluconate [cytosol] + H+ [cytosol] | several | - | k141_211_73 | -
5MTRtpp: 5-Methylthio-D-ribose transport via proton symport (periplasm) | 5-Methylthio-D-ribose [periplasm] + H+ [periplasm] -> 5-Methylthio-D-ribose [cytosol] + H+ [cytosol] | several | - | - | -
ACACt2pp: Acetoacetate transport via proton symport  (periplasm) | Acetoacetate [periplasm] + H+ [periplasm] -> Acetoacetate [cytosol] + H+ [cytosol] | several | - | k141_110_33 | -
ACALDtpp: Acetaldehyde reversible transport (periplasm) | Acetaldehyde [periplasm] <-> Acetaldehyde [cytosol] | several | - | none (spontaneous) | -
ACNAMt2pp: N-acetylneuraminate proton symport (periplasm) | N-Acetylneuraminate [periplasm] + H+ [periplasm] -> N-Acetylneuraminate [cytosol] + H+ [cytosol] | several | - | k141_63_4 | -
ACONCt4pp: Citrate transport via sodium symport  periplasm | Cis-Aconitate [periplasm] + Sodium [periplasm] -> Cis-Aconitate [cytosol] + Sodium [cytosol] | several | - | k141_123_73 | -
ACONCtupp: Cisaconitate transport periplasm | Cis-Aconitate [periplasm] -> Cis-Aconitate [cytosol] | several | - | k141_123_73 | -
ACSERtpp: O-Acetyl-L-serine export via facilitated transport | O-Acetyl-L-serine [cytosol] -> O-Acetyl-L-serine [periplasm] | several | - | k141_255_30 or k141_286_59 | -
ACt2rpp: Acetate reversible transport via proton symport (periplasm) | Acetate [periplasm] + H+ [periplasm] -> Acetate [cytosol] + H+ [cytosol] | several | - | k141_285_104 or k141_48_137 | -
ACt4pp: Na+/Acetate symport (periplasm) | Acetate [periplasm] + Sodium [periplasm] -> Acetate [cytosol] + Sodium [cytosol] | several | - | k141_48_137 | -
ACt5pp: Acetate transport in via proton symport | Acetate [periplasm] + 2 H+ [periplasm] -> Acetate [cytosol] + 2 H+ [cytosol] | several | - | k141_288_8 | -
ADEt2rpp: Adenine transport via proton symport (reversible) (periplasm) | Adenine [periplasm] + H+ [periplasm] -> Adenine [cytosol] + H+ [cytosol] | several | - | k141_142_19 or k141_222_33 or k141_287_11 | -
ADNt2pp: Adenosine transport in via proton symport (periplasm) | Adenosine [periplasm] + H+ [periplasm] -> Adenosine [cytosol] + H+ [cytosol] | several | - | k141_198_18 or k141_20_40 | -
AEPabcpp: AEP transport via ABC system periplasm | 2-Aminoethylphosphonate [periplasm] + ATP [cytosol] + H2O [cytosol] -> 2-Aminoethylphosphonate [cytosol] + ADP [cytosol] + H+ [cytosol] + Phosphate [cytosol] | several | - | k141_282_19 or (k141_206_19 and k141_285_45) or (k141_48_95 and k141_48_97) | -
AIRStpp: Aminoimidazole riboside facilitated transport periplasm | Aminoimidazole-riboside [periplasm] <-> Aminoimidazole-riboside [cytosol] | several | - | - | -
AKGt2rpp: 2-oxoglutarate reversible transport via symport (periplasm) | 2-Oxoglutarate [periplasm] + H+ [periplasm] -> 2-Oxoglutarate [cytosol] + H+ [cytosol] | several | - | k141_286_68 | -
ALAALAabcpp: D-alanyl-D-alanine (DalaDala) transport via ABC system (periplasm) | D-Alanyl-D-alanine [periplasm] + ATP [cytosol] + H2O [cytosol] -> ADP [cytosol] + D-Alanyl-D-alanine [cytosol] + H+ [cytosol] + Phosphate [cytosol] | several | - | (k141_168_15 and k141_168_16 and k141_168_17 and k141_168_19) or (k141_168_15 and k141_168_16 and k141_168_17 and k141_168_18 and k141_168_19) or (k141_275_26 and k141_275_28 and k141_275_29 and k141_275_30 and k141_275_31) | -
ALLTNt2rpp: Allantoin transport in via proton symport (periplasm) | Allantoin [periplasm] + H+ [periplasm] -> Allantoin [cytosol] + H+ [cytosol] | several | - | k141_238_4 | -
ALLabcpp: D-allose transport via ABC system (periplasm) | D-Allose [periplasm] + ATP [cytosol] + H2O [cytosol] -> ADP [cytosol] + D-Allose [cytosol] + H+ [cytosol] + Phosphate [cytosol] | several | - | k141_48_112 and k141_48_113 and k141_48_114 | -
APCtpp: Ampicilin transport  periplasm | Ampicillin [periplasm] -> Ampicillin [cytosol] | several | - | - | -
ASNt2rpp: L-asparagine reversible transport via proton symport (periplasm) | L-Asparagine [periplasm] + H+ [periplasm] -> L-Asparagine [cytosol] + H+ [cytosol] | several | - | k141_273_4 | -
ASO3t8pp: Arsenite efflux via ATP hydrolysis (periplasm) | Arsenite [cytosol] + ATP [cytosol] + H2O [cytosol] -> ADP [cytosol] + Arsenite [periplasm] + H+ [cytosol] + Phosphate [cytosol] | several | 3.6.3.16 | k141_211_178 | -
ASO4rt2rpp: Arsenate reversible transport via symport (periplasm) | Arsenate [periplasm] + H+ [periplasm] -> Arsenate [cytosol] + H+ [cytosol] | several | - | k141_128_2 or k141_211_158 | -
ASPabcpp: L-aspartate transport via ABC system (periplasm) | L-Aspartate [periplasm] + ATP [cytosol] + H2O [cytosol] -> ADP [cytosol] + L-Aspartate [cytosol] + H+ [cytosol] + Phosphate [cytosol] | several | 3.6.3.21 | (k141_241_16 and k141_241_17 and k141_241_18 and k141_241_19) or (k141_42_1 and k141_42_2 and k141_42_3 and k141_42_4) | -
ASPtpp: L-aspartate uptake via facillitated diffusion | L-Aspartate [periplasm] <-> L-Aspartate [cytosol] | several | - | k141_102_11 | -
SUCASPtpp: Succinate:aspartate antiporter (periplasm) | L-Aspartate [periplasm] + Succinate [cytosol] <-> L-Aspartate [cytosol] + Succinate [periplasm] | several | - | k141_195_8 or k141_48_63 or k141_48_78 | -
SUCCt1pp: Succinate transport via diffusion in (periplasm) | Succinate [periplasm] <-> Succinate [cytosol] | several | - | k141_102_11 | -
CITt7pp: Citrate transport via succinate antiport (periplasm) | Citrate [periplasm] + Succinate [cytosol] -> Citrate [cytosol] + Succinate [periplasm] | several | - | k141_195_17 | -
SUCCt2_2pp: Succinate transport via proton symport (2 H) (periplasm) | 2 H+ [periplasm] + Succinate [periplasm] -> 2 H+ [cytosol] + Succinate [cytosol] | several | - | k141_285_104 or k141_288_8 | -
SUCFUMtpp: Succinate:fumarate antiporter (periplasm) | Fumarate [periplasm] + Succinate [cytosol] <-> Fumarate [cytosol] + Succinate [periplasm] | several | - | k141_195_8 or k141_48_63 or k141_48_78 | -
FUMt1pp: Fumarate transport via diffusion in (periplasm) | Fumarate [periplasm] <-> Fumarate [cytosol] | several | - | k141_102_11 | -
SUCCt2_3pp: Succintate transport via proton symport (3 H) (periplasm) | 3 H+ [periplasm] + Succinate [periplasm] -> 3 H+ [cytosol] + Succinate [cytosol] | several | - | k141_48_63 or k141_48_78 | -
SUCMALtpp: Succinate:malate antiporter (periplasm) | L-Malate [periplasm] + Succinate [cytosol] <-> L-Malate [cytosol] + Succinate [periplasm] | several | - | k141_195_8 or k141_48_63 or k141_48_78 | -
SUCTARTtpp: Succinate:D-tartrate antiporter (periplasm) | Succinate [cytosol] + D-tartrate [periplasm] <-> Succinate [periplasm] + D-tartrate [cytosol] | several | - | k141_48_78 | -
TARTRt7pp: Tartrate/succinate antiporter (periplasm) | Succinate [cytosol] + L-tartrate [periplasm] <-> Succinate [periplasm] + L-tartrate [cytosol] | several | - | k141_53_16 | -
ASPt2_2pp: Aspartate transport via proton symport (2 H) (periplasm) | L-Aspartate [periplasm] + 2 H+ [periplasm] -> L-Aspartate [cytosol] + 2 H+ [cytosol] | several | - | k141_288_8 | -
ASPt2_3pp: L-asparate transport via proton symport (3 H) (periplasm) | L-Aspartate [periplasm] + 3 H+ [periplasm] -> L-Aspartate [cytosol] + 3 H+ [cytosol] | several | - | k141_48_63 or k141_48_78 | -
ASPt2pp: L-aspartate transport in via proton symport (periplasm) | L-Aspartate [periplasm] + H+ [periplasm] -> L-Aspartate [cytosol] + H+ [cytosol] | several | - | k141_48_127 | -
BALAt2pp: Beta-alanine transport in via proton symport (periplasm) | Beta-Alanine [periplasm] + H+ [periplasm] -> Beta-Alanine [cytosol] + H+ [cytosol] | several | - | k141_123_31 or k141_24_12 or k141_251_6 | -
BUTSO3abcpp: Butanesulfonate transport via ABC system (periplasm) | ATP [cytosol] + Butanesulfonate [periplasm] + H2O [cytosol] -> ADP [cytosol] + Butanesulfonate [cytosol] + H+ [cytosol] + Phosphate [cytosol] | several | - | k141_149_28 or k141_224_21 or (k141_149_25 and k141_149_28) or (k141_224_21 and k141_224_22) or (k141_149_25 and k141_149_26 and k141_149_28) or (k141_224_20 and k141_224_21 and k141_224_22) | -
BUTt2rpp: Butyrate transport via proton symport, reversible (periplasm) | Butyrate (n-C4:0) [periplasm] + H+ [periplasm] -> Butyrate (n-C4:0) [cytosol] + H+ [cytosol] | several | - | k141_110_33 or k141_48_137 | -
BUTt4pp: Butyrate transport via sodium symport (periplasm) | Butyrate (n-C4:0) [periplasm] + Sodium [periplasm] -> Butyrate (n-C4:0) [cytosol] + Sodium [cytosol] | several | - | k141_48_137 | -
BZt1pp: Benzoate transport in via proton symport (periplasm) | Benzoate [periplasm] + H+ [periplasm] -> Benzoate [cytosol] + H+ [cytosol] | several | - | k141_224_12 | -
BZt2_pp: Benzoate transport in via proton symport  2H | Benzoate [periplasm] + 2 H+ [periplasm] -> Benzoate [cytosol] + 2 H+ [cytosol] | several | - | k141_288_8 | -
CA2abcpp: Calcium transport via ABC system (periplasm) | ATP [cytosol] + Calcium [periplasm] + H2O [cytosol] -> ADP [cytosol] + Calcium [cytosol] + H+ [cytosol] + Phosphate [cytosol] | several | 3.6.3.8 | k141_208_9 | -
CGLYabcpp: L-Cysteinylglycine (Cys-Gly) transport via ABC system (periplasm) | ATP [cytosol] + Cys Gly [periplasm] + H2O [cytosol] -> ADP [cytosol] + Cys Gly [cytosol] + H+ [cytosol] + Phosphate [cytosol] | several | - | k141_275_26 and k141_275_28 and k141_275_29 and k141_275_30 and k141_275_31 | -
CHLabcpp: Choline transport via ABC system (periplasm) | ATP [cytosol] + Choline [periplasm] + H2O [cytosol] -> ADP [cytosol] + Choline [cytosol] + H+ [cytosol] + Phosphate [cytosol] | several | - | (k141_251_22 and k141_251_23) or (k141_54_13 and k141_54_14) or (k141_54_13 and k141_54_14 and k141_54_15) or (k141_54_13 and k141_54_14 and k141_54_15 and k141_54_16) | -
CHLt2pp: Choline transport via proton symport (periplasm) | Choline [periplasm] + H+ [periplasm] -> Choline [cytosol] + H+ [cytosol] | several | - | k141_186_2 or k141_72_108 | -
CHOLt4ipp: Choline  sodium cotransport | Choline [periplasm] + Sodium [periplasm] -> Choline [cytosol] + Sodium [cytosol] | several | - | k141_186_2 | -
CITt4pp_1: Citrate transport via sodium symport  periplasm | Citrate [periplasm] + Sodium [periplasm] -> Citrate [cytosol] + Sodium [cytosol] | several | - | k141_123_73 | -
CITt_kt: Citrate proton symport periplasm | Citrate [periplasm] + H+ [periplasm] -> Citrate [cytosol] + H+ [cytosol] | several | - | k141_286_68 or k141_78_24 | -
CITtupp: Citrate transport periplasm | Citrate [periplasm] -> Citrate [cytosol] | several | - | k141_123_73 | -
CMt2ppi: Chloramphenicol transport via diffusion  periplasm to cytosol | Chloramphenicol [periplasm] -> Chloramphenicol [cytosol] | several | - | - | -
CO2tpp: CO2 transporter via diffusion (periplasm) | CO2 [periplasm] <-> CO2 [cytosol] | several | - | none (spontaneous) | -
CPGNabcpp: Coprogen transport via ABC system (periplasm) | ATP [cytosol] + Coprogen [periplasm] + H2O [cytosol] -> ADP [cytosol] + Coprogen [cytosol] + H+ [cytosol] + Phosphate [cytosol] | several | - | k141_30_18 and k141_30_19 and k141_30_20 | -
CREATtpp: Creatine transport via proton symport  reversible  periplasm | Creatine cytosol [periplasm] + H+ [periplasm] -> Creatine cytosol [cytosol] + H+ [cytosol] | several | - | k141_48_90 | -
CRNabcpp: L-carnitine transport via ABC system (periplasm) | ATP [cytosol] + L-Carnitine [periplasm] + H2O [cytosol] -> ADP [cytosol] + L-Carnitine [cytosol] + H+ [cytosol] + Phosphate [cytosol] | several | - | (k141_251_22 and k141_251_23) or (k141_54_13 and k141_54_14) or (k141_251_22 and k141_251_23 and k141_251_24) | -
CRNt2rpp: L-carnitine outward transport (H+ antiport) | L-Carnitine [periplasm] + H+ [periplasm] -> L-Carnitine [cytosol] + H+ [cytosol] | several | - | k141_48_90 | -
CRNt7pp: Carnitine/butyrobetaine antiporter (periplasm) | L-Carnitine [periplasm] + Gamma-butyrobetaine [cytosol] -> L-Carnitine [cytosol] + Gamma-butyrobetaine [periplasm] | several | - | k141_285_71 | -
CSNt2pp: Cytosine transport in via proton symport (periplasm) | Cytosine [periplasm] + H+ [periplasm] -> Cytosine [cytosol] + H+ [cytosol] | several | - | k141_123_63 | -
CTBTabcpp: Crotonobetaine transport via ABC system (periplasm) | ATP [cytosol] + Crotonobetaine [periplasm] + H2O [cytosol] -> ADP [cytosol] + Crotonobetaine [cytosol] + H+ [cytosol] + Phosphate [cytosol] | several | - | k141_251_22 and k141_251_23 and k141_251_24 | -
CTBTt2rpp: Cronobetaine outward transport (H+ antiport) | Crotonobetaine [periplasm] + H+ [periplasm] <-> Crotonobetaine [cytosol] + H+ [cytosol] | several | - | k141_48_90 | -
CUabcpp: Copper transport via ABC system (periplasm) | ATP [cytosol] + Copper [periplasm] + H2O [cytosol] -> ADP [cytosol] + Copper [cytosol] + H+ [cytosol] + Phosphate [cytosol] | several | 3.6.3.4 | k141_238_33 or (k141_210_66 and k141_261_4) | -
CYANt2pp: Cyanate transport via proton symport  periplasm | Hydrogen cyanide [periplasm] + H+ [periplasm] -> Hydrogen cyanide [cytosol] + H+ [cytosol] | several | - | k141_72_98 | -
CYNTt2pp: Cyanate transport via proton symport (periplasm) | Cyanate [periplasm] + H+ [periplasm] -> Cyanate [cytosol] + H+ [cytosol] | several | - | - | -
CYSDabcpp: D-cysteine uptake via ABC system (periplasm) | ATP [cytosol] + D-Cysteine [periplasm] + H2O [cytosol] -> ADP [cytosol] + D-Cysteine [cytosol] + H+ [cytosol] + Phosphate [cytosol] | several | - | - | -
CYTDt2pp: Cytidine transport in via proton symport (periplasm) | Cytidine [periplasm] + H+ [periplasm] -> Cytidine [cytosol] + H+ [cytosol] | several | - | k141_198_18 or k141_20_40 | -
Cotpp: Co transport via diffusion (periplasm to cytosol) | Carbon monoxide [periplasm] <-> Carbon monoxide [cytosol] | several | - | none (spontaneous) | -
DADNt2pp: Deoxyadenosine transport in via proton symport (periplasm) | Deoxyadenosine [periplasm] + H+ [periplasm] -> Deoxyadenosine [cytosol] + H+ [cytosol] | several | - | k141_198_18 or k141_20_40 | -
DALAabcpp: D-alanine transport via ABC peptide transporter | D-Alanine [periplasm] + ATP [cytosol] + H2O [cytosol] -> ADP [cytosol] + D-Alanine [cytosol] + H+ [cytosol] + Phosphate [cytosol] | several | - | k141_211_113 and k141_211_114 and k141_211_115 and k141_211_116 and k141_211_119 | -
DALAt2pp: D-alanine transport in via proton symport (periplasm) | D-Alanine [periplasm] + H+ [periplasm] -> D-Alanine [cytosol] + H+ [cytosol] | several | - | k141_123_31 or k141_24_12 | -
DAPabcpp: M-diaminopimelic acid ABC transport (periplasm) | Meso-2,6-Diaminoheptanedioate [periplasm] + ATP [cytosol] + H2O [cytosol] -> Meso-2,6-Diaminoheptanedioate [cytosol] + ADP [cytosol] + H+ [cytosol] + Phosphate [cytosol] | several | - | k141_210_12 | -
DCYTt2pp: Deoxycytidine transport in via proton symport (periplasm) | Deoxycytidine [periplasm] + H+ [periplasm] -> Deoxycytidine [cytosol] + H+ [cytosol] | several | - | k141_198_18 or k141_20_40 | -
DDGLCNt2rpp: 2-dehydro-3-deoxy-D-gluconate transport via proton symport, reversible (periplasm) | 2-Dehydro-3-deoxy-D-gluconate [periplasm] + H+ [periplasm] -> 2-Dehydro-3-deoxy-D-gluconate [cytosol] + H+ [cytosol] | several | - | k141_9_10 or k141_9_11 | -
DGSNt2pp: Deoxyguanosine transport in via proton symport (periplasm) | Deoxyguanosine [periplasm] + H+ [periplasm] -> Deoxyguanosine [cytosol] + H+ [cytosol] | several | - | k141_20_40 | -
DHAtpp: Dihydroxyacetone transport via facilitated diffusion (periplasm) | Dihydroxyacetone [periplasm] <-> Dihydroxyacetone [cytosol] | several | - | - | -
DINSt2pp: Deoxyinosine transport in via proton symport (periplasm) | Deoxyinosine [periplasm] + H+ [periplasm] -> Deoxyinosine [cytosol] + H+ [cytosol] | several | - | k141_20_40 | -
DRIBtpp: Deoxy D ribose transport via proton symport periplasm | Deoxyribose [periplasm] + H+ [periplasm] -> Deoxyribose [cytosol] + H+ [cytosol] | several | - | k141_283_75 | -
DSERt2pp: D-serine transport in via proton symport (periplasm) | H+ [periplasm] + D-Serine [periplasm] -> H+ [cytosol] + D-Serine [cytosol] | several | - | k141_123_31 or k141_24_12 | -
DURIt2pp: Deoxyuridine transport in via proton symport (periplasm) | Deoxyuridine [periplasm] + H+ [periplasm] -> Deoxyuridine [cytosol] + H+ [cytosol] | several | - | k141_198_18 or k141_20_40 | -
DXYLUDtpp: 1-deoxy-d-xyluose transport | 1-deoxy-D-xylulose [periplasm] + H+ [periplasm] -> 1-deoxy-D-xylulose [cytosol] + H+ [cytosol] | several | - | - | -
D_LACt2pp: D-lactate transport via proton symport (periplasm) | H+ [periplasm] + D-Lactate [periplasm] -> H+ [cytosol] + D-Lactate [cytosol] | several | - | k141_177_41 or k141_287_60 | -
ETHAt2pp: Ethanolamine transport in via proton symport | Ethanolamine [periplasm] + H+ [periplasm] -> Ethanolamine [cytosol] + H+ [cytosol] | several | - | k141_282_40 | -
ETHSO3abcpp: Ethanesulfonate transport via ABC system (periplasm) | ATP [cytosol] + Ethanesulfonate [periplasm] + H2O [cytosol] -> ADP [cytosol] + Ethanesulfonate [cytosol] + H+ [cytosol] + Phosphate [cytosol] | several | - | k141_149_28 or k141_224_21 or (k141_149_25 and k141_149_28) or (k141_224_21 and k141_224_22) or (k141_149_25 and k141_149_26 and k141_149_28) or (k141_224_20 and k141_224_21 and k141_224_22) | -
ETOHtrpp: Ethanol reversible transport via diffusion (periplasm) | Ethanol [periplasm] <-> Ethanol [cytosol] | several | - | none (spontaneous) | -
F6Pt6_2pp: Fructose-6-phosphate transport via phosphate antiport (periplasm) | D-Fructose 6-phosphate [periplasm] + 2 Phosphate [cytosol] -> D-Fructose 6-phosphate [cytosol] + 2 Phosphate [periplasm] | several | - | k141_142_21 | -
FACOAL40t2pp: Fatty-acid--CoA ligase (butanoate transport via vectoral Co-A coupling) | ATP [cytosol] + Butyrate (n-C4:0) [periplasm] + Coenzyme A [cytosol] + H+ [periplasm] -> AMP [cytosol] + Butanoyl-CoA [cytosol] + H+ [cytosol] + Diphosphate [cytosol] | several | - | k141_72_6 | -
FACOAL50It2pp: Fatty-acid--CoA ligase (isovalerate transport via vectoral Co-A coupling) | 3-Methylbutanoic acid [periplasm] + ATP [cytosol] + Coenzyme A [cytosol] + H+ [periplasm] -> AMP [cytosol] + H+ [cytosol] + Isovaleryl-CoA [cytosol] + Diphosphate [cytosol] | several | - | k141_72_6 | -
FACOAL50t2pp: Fatty-acid--CoA ligase (pentanoate / valerate transport via vectoral Co-A coupling) | ATP [cytosol] + Coenzyme A [cytosol] + H+ [periplasm] + Pentanoate [periplasm] -> AMP [cytosol] + H+ [cytosol] + Diphosphate [cytosol] + Pentanoyl-CoA [cytosol] | several | - | k141_72_112 or k141_72_6 | -
FADt: FAD transporter, periplasm | Flavin adenine dinucleotide oxidized [cytosol] -> Flavin adenine dinucleotide oxidized [periplasm] | several | - | k141_78_27 | -
FALDtpp: Formaldehyde transport via diffusion (periplasm) | Formaldehyde [periplasm] <-> Formaldehyde [cytosol] | several | - | none (spontaneous) | -
FE3Gabcpp: Iron (III) transport via ABC system (GTP) (periplasm) | Iron (Fe3+) [periplasm] + GTP [cytosol] + H2O [cytosol] -> Iron (Fe3+) [cytosol] + GDP [cytosol] + H+ [cytosol] + Phosphate [cytosol] | several | - | k141_211_68 | -
FEENTER2tpp: Enterochelin transport2 via ABC system periplasm | ATP [cytosol] + Enterochelin [cytosol] + H2O [cytosol] -> ADP [cytosol] + Enterochelin [periplasm] + H+ [cytosol] + Phosphate [cytosol] | several | - | k141_149_6 or k141_223_13 | -
FEENTERtpp: Enterochelin transport (secretion) | Enterochelin [cytosol] + H+ [periplasm] -> Enterochelin [periplasm] + H+ [cytosol] | several | - | k141_195_37 | -
FMNt: FMN transporter, periplasm | FMN C17H19N4O9P [cytosol] -> FMN C17H19N4O9P [periplasm] | several | - | k141_78_27 | -
FOAMtrpp: Formamide transport | Formamide [cytosol] <-> Formamide [periplasm] | several | - | - | -
FRUURt2rpp: D-fructuronate transport via proton symport, reversible (periplasm) | D-Fructuronate [periplasm] + H+ [periplasm] -> D-Fructuronate [cytosol] + H+ [cytosol] | several | - | k141_146_11 | -
FUCtpp: L-fucose transport via proton symport (periplasm) | L-Fucose [periplasm] + H+ [periplasm] -> L-Fucose [cytosol] + H+ [cytosol] | several | - | k141_283_75 | -
FUMt2_2pp: Fumarate transport via proton symport (2 H) (periplasm) | Fumarate [periplasm] + 2 H+ [periplasm] -> Fumarate [cytosol] + 2 H+ [cytosol] | several | - | k141_288_8 | -
FUMt2_3pp: Fumarate transport via proton symport (3 H) (periplasm) | Fumarate [periplasm] + 3 H+ [periplasm] -> Fumarate [cytosol] + 3 H+ [cytosol] | several | - | k141_195_8 or k141_48_63 or k141_48_78 | -
G3PCabcpp: Sn-glycerol-3-phosphocholine transport via ABC system (periplasm) | ATP [cytosol] + Sn-Glycero-3-phosphocholine [periplasm] + H2O [cytosol] -> ADP [cytosol] + Sn-Glycero-3-phosphocholine [cytosol] + H+ [cytosol] + Phosphate [cytosol] | several | - | k141_211_108 and k141_211_109 and k141_211_110 and k141_211_111 | -
G3PEabcpp: Sn-glycerol-3-phosphoethanolamine transport via ABC system (periplasm) | ATP [cytosol] + Sn-Glycero-3-phosphoethanolamine [periplasm] + H2O [cytosol] -> ADP [cytosol] + Sn-Glycero-3-phosphoethanolamine [cytosol] + H+ [cytosol] + Phosphate [cytosol] | several | - | k141_211_108 and k141_211_109 and k141_211_110 and k141_211_111 | -
G3PGabcpp: Sn-glycerol-3-phosphoglycerol transport via ABC system (periplasm) | ATP [cytosol] + Glycerophosphoglycerol [periplasm] + H2O [cytosol] -> ADP [cytosol] + Glycerophosphoglycerol [cytosol] + H+ [cytosol] + Phosphate [cytosol] | several | - | k141_211_108 and k141_211_109 and k141_211_110 and k141_211_111 | -
G3PIabcpp: Sn-glycerol-3-phosphoethanolamine transport via ABC system (periplasm) | ATP [cytosol] + Sn-Glycero-3-phospho-1-inositol [periplasm] + H2O [cytosol] -> ADP [cytosol] + Sn-Glycero-3-phospho-1-inositol [cytosol] + H+ [cytosol] + Phosphate [cytosol] | several | - | k141_211_108 and k141_211_109 and k141_211_110 and k141_211_111 | -
G3PSabcpp: Sn-glycerol-3-phosphoserine transport via ABC system (periplasm) | ATP [cytosol] + Glycerophosphoserine [periplasm] + H2O [cytosol] -> ADP [cytosol] + Glycerophosphoserine [cytosol] + H+ [cytosol] + Phosphate [cytosol] | several | - | k141_211_108 and k141_211_109 and k141_211_110 and k141_211_111 | -
G6Pt6_2pp: Glucose-6-phosphate transport via phosphate antiport (periplasm) | D-Glucose 6-phosphate [periplasm] + 2 Phosphate [cytosol] -> D-Glucose 6-phosphate [cytosol] + 2 Phosphate [periplasm] | several | - | k141_142_21 | -
GALCTNLt2pp: L-galactonate transport via proton symport (periplasm) | L-Galactonate [periplasm] + H+ [periplasm] -> L-Galactonate [cytosol] + H+ [cytosol] | several | - | k141_166_2 or k141_9_67 | -
GALCTNt2pp: D-galactonate transport via proton symport (periplasm) | D-Galactonate [periplasm] + H+ [periplasm] -> D-Galactonate [cytosol] + H+ [cytosol] | several | - | k141_33_8 | -
GALCTt2rpp: D-galactarte transport via proton symport, reversible (periplasm) | D-Galactarate [periplasm] + H+ [periplasm] -> D-Galactarate [cytosol] + H+ [cytosol] | several | - | k141_110_61 or k141_283_87 or k141_33_8 or k141_93_29 | -
GALURt2rpp: D-galacturonate transport via proton symport, reversible (periplasm) | D-Galacturonate [periplasm] + H+ [periplasm] -> D-Galacturonate [cytosol] + H+ [cytosol] | several | - | k141_209_5 or (k141_20_29 and k141_20_31) | -
GALabcpp: D-galactose transport via ABC system (periplasm) | ATP [cytosol] + D-Galactose [periplasm] + H2O [cytosol] -> ADP [cytosol] + D-Galactose [cytosol] + H+ [cytosol] + Phosphate [cytosol] | several | 3.6.3.17 | (k141_201_15 and k141_201_16 and k141_201_17) or (k141_208_21 and k141_208_22 and k141_208_24) or (k141_208_21 and k141_208_22 and k141_208_23 and k141_208_24) | -